MegaModel for Pirellula_B from 4 members (ModelSEED/MicrobiomeNotebooks): Reactions with no subsystem (part 2 of 3)
Organism: an organism or community that the file does not name
323 reactions and 168 genes.

98. Lysophospholipase L1 (2-acylglycerophosphoethanolamine, n-C16:1) (periplasm) (rxn08807_c0), EC 3.1.1.5
   1-Acyl-sn-glycero-3-phosphoethanolamine hexadec-9-enoyl + H2O ⇌ Glycerophosphoethanolamine + hexadecenoate + H+  (cytosol)
   Genes: stroublescreek_2019_sw_WHONDRS-S19S_0089_B_bin.110.RAST.CDS.1177

99. Lysophospholipase L2 (2-acylglycerophosphoethanolamine, n-C12:0) (rxn08838_c0), EC 3.1.1.5
   2-Acyl-sn-glycero-3-phosphoethanolamine dodecanoyl + H2O ⇌ H+ + Glycerophosphoethanolamine + ddca  (cytosol)
   Genes: stroublescreek_2019_sw_WHONDRS-S19S_0089_B_bin.110.RAST.CDS.1177

100. Lysophospholipase L1 (2-acylglycerophosphoethanolamine, n-C18:1) (periplasm) (rxn08809_c0), EC 3.1.1.5
   L-2-Lysophosphatidylethanolamine + H2O ⇌ H+ + Glycerophosphoethanolamine + octadecenoate  (cytosol)
   Genes: stroublescreek_2019_sw_WHONDRS-S19S_0089_B_bin.110.RAST.CDS.1177

101. Lysophospholipase L2 (2-acylglycerophosphoethanolamine, n-C16:0) (rxn08841_c0), EC 3.1.1.5
   2-Acyl-sn-glycero-3-phosphoethanolamine (n-C16:0) + H2O ⇌ Palmitate + H+ + Glycerophosphoethanolamine  (cytosol)
   Genes: stroublescreek_2019_sw_WHONDRS-S19S_0089_B_bin.110.RAST.CDS.1177

102. 2-acyl-glycerophospho-glycerol acyltransferase (n-C16:0) (rxn07963_c0), EC 2.3.1.40
   ATP + Palmitate + 2-Acyl-sn-glycero-3-phosphoglycerol hexadecanoyl → PPi + AMP + H+ + Phosphatidylglycerol dihexadecanoyl  (cytosol)
   Genes: stroublescreek_2019_sw_WHONDRS-S19S_0089_B_bin.110.RAST.CDS.838 or stroublescreek_2019_sw_WHONDRS-S19S_0089_B_bin.110.RAST.CDS.838

103. apolipoprotein N-acyltransferase (phosphatidylglycerol, periplasm) (rxn08120_c0)
   Phosphatidylglycerol dihexadecanoyl + applipoprotein ⇌ 2-Acyl-sn-glycero-3-phosphoglycerol hexadecanoyl + H+ + Lipoprotein  (cytosol)
   Genes: stroublescreek_2019_sw_WHONDRS-S19S_0089_B_bin.110.RAST.CDS.1156

104. apolipoprotein N-acyltransferase (phosphatidylethanolamine, periplasm) (rxn08119_c0)
   applipoprotein + phosphatidylethanolamine dihexadecanoyl ⇌ Lipoprotein + H+ + 2-Acyl-sn-glycero-3-phosphoethanolamine (n-C16:0)  (cytosol)
   Genes: stroublescreek_2019_sw_WHONDRS-S19S_0089_B_bin.110.RAST.CDS.1156

105. 2-acyl-glycerophospho-ethanolamine acyltransferase (n-C16:0) (rxn07949_c0), EC 2.3.1.40
   ATP + Palmitate + 2-Acyl-sn-glycero-3-phosphoethanolamine (n-C16:0) → PPi + AMP + H+ + phosphatidylethanolamine dihexadecanoyl  (cytosol)
   Genes: stroublescreek_2019_sw_WHONDRS-S19S_0089_B_bin.110.RAST.CDS.838 or stroublescreek_2019_sw_WHONDRS-S19S_0089_B_bin.110.RAST.CDS.838

106. Lysophospholipase L2 (2-acylglycerophosphoglycerol, n-C16:0) (rxn08848_c0), EC 3.1.1.5
   H2O + 2-Acyl-sn-glycero-3-phosphoglycerol hexadecanoyl ⇌ H+ + Palmitate + Glycerophosphoglycerol  (cytosol)
   Genes: stroublescreek_2019_sw_WHONDRS-S19S_0089_B_bin.110.RAST.CDS.1177

107. Lysophospholipase L1 (2-acylglycerophosphoglycerol, n-C16:0) (periplasm) (rxn08813_c0), EC 3.1.1.5
   1-Acyl-sn-glycero-3-phosphoglycerol hexadecanoyl + H2O ⇌ H+ + Palmitate + Glycerophosphoglycerol  (cytosol)
   Genes: stroublescreek_2019_sw_WHONDRS-S19S_0089_B_bin.110.RAST.CDS.1177

108. Lysophospholipase L1 (2-acylglycerophosphoethanolamine, n-C16:0) (periplasm) (rxn08806_c0), EC 3.1.1.5
   1-Acyl-sn-glycero-3-phosphoethanolamine hexadecanoyl + H2O ⇌ H+ + Palmitate + Glycerophosphoethanolamine  (cytosol)
   Genes: stroublescreek_2019_sw_WHONDRS-S19S_0089_B_bin.110.RAST.CDS.1177

109. Lysophospholipase L2 (2-acylglycerophosphoethanolamine, n-C18:1) (rxn08844_c0), EC 3.1.1.5
   2-Acyl-sn-glycero-3-phosphoethanolamine octadec-11-enoyl + H2O ⇌ H+ + Glycerophosphoethanolamine + octadecenoate  (cytosol)
   Genes: stroublescreek_2019_sw_WHONDRS-S19S_0089_B_bin.110.RAST.CDS.1177

110. Lysophospholipase L2 (2-acylglycerophosphoethanolamine, n-C18:0) (rxn08843_c0), EC 3.1.1.5
   H2O + 2-Acyl-sn-glycero-3-phosphoethanolamine (n-C18:0) ⇌ H+ + Glycerophosphoethanolamine + ocdca  (cytosol)
   Genes: stroublescreek_2019_sw_WHONDRS-S19S_0089_B_bin.110.RAST.CDS.1177

111. Lysophospholipase L1 (2-acylglycerophosphoethanolamine, n-C14:0) (periplasm) (rxn08804_c0), EC 3.1.1.5
   1-Acyl-sn-glycero-3-phosphoethanolamine tetradecanoyl + H2O ⇌ H+ + Glycerophosphoethanolamine + Myristic acid  (cytosol)
   Genes: stroublescreek_2019_sw_WHONDRS-S19S_0089_B_bin.110.RAST.CDS.1177

112. Lysophospholipase L1 (2-acylglycerophosphoethanolamine, n-C12:0) (periplasm) (rxn08803_c0), EC 3.1.1.5
   1-Acyl-sn-glycero-3-phosphoethanolamine dodecanoyl + H2O ⇌ H+ + Glycerophosphoethanolamine + ddca  (cytosol)
   Genes: stroublescreek_2019_sw_WHONDRS-S19S_0089_B_bin.110.RAST.CDS.1177

113. Lysophospholipase L1 (2-acylglycerophosphoethanolamine, n-C14:1) (periplasm) (rxn08805_c0), EC 3.1.1.5
   1-Acyl-sn-glycero-3-phosphoethanolamine tetradec-7-enoyl + H2O ⇌ H+ + Glycerophosphoethanolamine + tetradecenoate  (cytosol)
   Genes: stroublescreek_2019_sw_WHONDRS-S19S_0089_B_bin.110.RAST.CDS.1177

114. Lysophospholipase L2 (2-acylglycerophosphoethanolamine, n-C16:1) (rxn08842_c0), EC 3.1.1.5
   2-Acyl-sn-glycero-3-phosphoethanolamine hexadec-9-enoyl + H2O ⇌ H+ + Glycerophosphoethanolamine + hexadecenoate  (cytosol)
   Genes: stroublescreek_2019_sw_WHONDRS-S19S_0089_B_bin.110.RAST.CDS.1177

115. Lysophospholipase L1 (2-acylglycerophosphoglycerol, n-C16:1) (periplasm) (rxn08814_c0), EC 3.1.1.5
   1-Acyl-sn-glycero-3-phosphoglycerol hexadec-9-enoyl + H2O ⇌ H+ + Glycerophosphoglycerol + hexadecenoate  (cytosol)
   Genes: stroublescreek_2019_sw_WHONDRS-S19S_0089_B_bin.110.RAST.CDS.1177

116. Glycerophosphodiester phosphodiesterase (Glycerophosphoglycerol) (rxn08669_c0), EC 3.1.4.46
   Glycerophosphoglycerol + H2O → Glycerol + H+ + Glycerol-3-phosphate  (cytosol)
   Genes: stroublescreek_2019_sw_WHONDRS-S19S_0089_B_bin.110.RAST.CDS.3563

117. Lysophospholipase L2 (2-acylglycerophosphoglycerol, n-C12:0) (rxn08845_c0), EC 3.1.1.5
   2-Acyl-sn-glycero-3-phosphoglycerol dodecanoyl + H2O ⇌ H+ + ddca + Glycerophosphoglycerol  (cytosol)
   Genes: stroublescreek_2019_sw_WHONDRS-S19S_0089_B_bin.110.RAST.CDS.1177

118. Lysophospholipase L1 (2-acylglycerophosphoglycerol, n-C12:0) (periplasm) (rxn08810_c0), EC 3.1.1.5
   1-Acyl-sn-glycero-3-phosphoglycerol dodecanoyl + H2O ⇌ H+ + ddca + Glycerophosphoglycerol  (cytosol)
   Genes: stroublescreek_2019_sw_WHONDRS-S19S_0089_B_bin.110.RAST.CDS.1177

119. Lysophospholipase L1 (2-acylglycerophosphoglycerol, n-C18:0) (periplasm) (rxn08815_c0), EC 3.1.1.5
   1-Acyl-sn-glycero-3-phosphoglycerol octadecanoyl + H2O ⇌ H+ + ocdca + Glycerophosphoglycerol  (cytosol)
   Genes: stroublescreek_2019_sw_WHONDRS-S19S_0089_B_bin.110.RAST.CDS.1177

120. 2-acyl-glycerophospho-ethanolamine acyltransferase (n-C18:0) (rxn07951_c0), EC 2.3.1.40
   ocdca + 2-Acyl-sn-glycero-3-phosphoethanolamine (n-C18:0) + ATP → phosphatidylethanolamine dioctadecanoyl + PPi + AMP + H+  (cytosol)
   Genes: stroublescreek_2019_sw_WHONDRS-S19S_0089_B_bin.110.RAST.CDS.838 or stroublescreek_2019_sw_WHONDRS-S19S_0089_B_bin.110.RAST.CDS.838

121. 2-acyl-glycerophospho-glycerol acyltransferase (n-C18:0) (rxn07965_c0), EC 2.3.1.40
   2-Acyl-sn-glycero-3-phosphoglycerol octadecanoyl + ATP + ocdca → Phosphatidylglycerol dioctadecanoyl + PPi + AMP + H+  (cytosol)
   Genes: stroublescreek_2019_sw_WHONDRS-S19S_0089_B_bin.110.RAST.CDS.838 or stroublescreek_2019_sw_WHONDRS-S19S_0089_B_bin.110.RAST.CDS.838

122. Lysophospholipase L2 (2-acylglycerophosphoglycerol, n-C18:0) (rxn08850_c0), EC 3.1.1.5
   H2O + 2-Acyl-sn-glycero-3-phosphoglycerol octadecanoyl ⇌ H+ + ocdca + Glycerophosphoglycerol  (cytosol)
   Genes: stroublescreek_2019_sw_WHONDRS-S19S_0089_B_bin.110.RAST.CDS.1177

123. Lysophospholipase L1 (2-acylglycerophosphoglycerol, n-C14:1) (periplasm) (rxn08812_c0), EC 3.1.1.5
   1-Acyl-sn-glycero-3-phosphoglycerol tetradec-7-enoyl + H2O ⇌ H+ + Glycerophosphoglycerol + tetradecenoate  (cytosol)
   Genes: stroublescreek_2019_sw_WHONDRS-S19S_0089_B_bin.110.RAST.CDS.1177

124. Lysophospholipase L2 (2-acylglycerophosphoglycerol, n-C14:0) (rxn08846_c0), EC 3.1.1.5
   2-Acyl-sn-glycero-3-phosphoglycerol tetradecanoyl + H2O ⇌ H+ + Glycerophosphoglycerol + Myristic acid  (cytosol)
   Genes: stroublescreek_2019_sw_WHONDRS-S19S_0089_B_bin.110.RAST.CDS.1177

125. Lysophospholipase L2 (2-acylglycerophosphoglycerol, n-C18:1) (rxn08851_c0), EC 3.1.1.5
   H2O + 2-Acyl-sn-glycero-3-phosphoglycerol octadec-11-enoyl ⇌ H+ + Glycerophosphoglycerol + octadecenoate  (cytosol)
   Genes: stroublescreek_2019_sw_WHONDRS-S19S_0089_B_bin.110.RAST.CDS.1177

126. Lysophospholipase L1 (2-acylglycerophosphoglycerol, n-C14:0) (periplasm) (rxn08811_c0), EC 3.1.1.5
   1-Acyl-sn-glycero-3-phosphoglycerol tetradecanoyl + H2O ⇌ H+ + Glycerophosphoglycerol + Myristic acid  (cytosol)
   Genes: stroublescreek_2019_sw_WHONDRS-S19S_0089_B_bin.110.RAST.CDS.1177

127. Lysophospholipase L1 (2-acylglycerophosphoglycerol, n-C18:1) (periplasm) (rxn08816_c0), EC 3.1.1.5
   1-Acyl-sn-glycero-3-phosphoglycerol octadec-11-enoyl + H2O ⇌ H+ + Glycerophosphoglycerol + octadecenoate  (cytosol)
   Genes: stroublescreek_2019_sw_WHONDRS-S19S_0089_B_bin.110.RAST.CDS.1177

128. Lysophospholipase L2 (2-acylglycerophosphoglycerol, n-C16:1) (rxn08849_c0), EC 3.1.1.5
   H2O + 2-Acyl-sn-glycero-3-phosphoglycerol hexadec-9-enoyl ⇌ H+ + Glycerophosphoglycerol + hexadecenoate  (cytosol)
   Genes: stroublescreek_2019_sw_WHONDRS-S19S_0089_B_bin.110.RAST.CDS.1177

129. 2-acyl-glycerophospho-glycerol acyltransferase (n-C16:1) (rxn07964_c0), EC 2.3.1.40
   2-Acyl-sn-glycero-3-phosphoglycerol hexadec-9-enoyl + ATP + hexadecenoate → Phosphatidylglycerol dihexadec-9-enoyl + PPi + AMP + H+  (cytosol)
   Genes: stroublescreek_2019_sw_WHONDRS-S19S_0089_B_bin.110.RAST.CDS.838 or stroublescreek_2019_sw_WHONDRS-S19S_0089_B_bin.110.RAST.CDS.838

130. fatty-acid--CoA ligase (hexadecenoate), peroxisomal (rxn09450_c0)
   ATP + CoA + hexadecenoate → Hexadecenoyl-CoA + PPi + AMP  (cytosol)
   Genes: stroublescreek_2019_sw_WHONDRS-S19S_0089_B_bin.110.RAST.CDS.2918

131. 2-acyl-glycerophospho-glycerol acyltransferase (n-C18:1) (rxn07966_c0), EC 2.3.1.40
   octadecenoate + 2-Acyl-sn-glycero-3-phosphoglycerol octadec-11-enoyl + ATP → Phosphatidylglycerol dioctadec-11-enoyl + PPi + AMP + H+  (cytosol)
   Genes: stroublescreek_2019_sw_WHONDRS-S19S_0089_B_bin.110.RAST.CDS.838 or stroublescreek_2019_sw_WHONDRS-S19S_0089_B_bin.110.RAST.CDS.838

132. 2-acyl-glycerophospho-ethanolamine acyltransferase (n-C18:1) (rxn07952_c0), EC 2.3.1.40
   ATP + octadecenoate + 2-Acyl-sn-glycero-3-phosphoethanolamine octadec-11-enoyl → phosphatidylethanolamine dioctadec-11-enoyl + PPi + AMP + H+  (cytosol)
   Genes: stroublescreek_2019_sw_WHONDRS-S19S_0089_B_bin.110.RAST.CDS.838 or stroublescreek_2019_sw_WHONDRS-S19S_0089_B_bin.110.RAST.CDS.838

133. fatty-acid--CoA ligase (octadecenoate) (rxn09448_c0)
   ATP + CoA + octadecenoate → Octadecenoyl-CoA + PPi + AMP  (cytosol)
   Genes: stroublescreek_2019_sw_WHONDRS-S19S_0089_B_bin.110.RAST.CDS.2918

134. 2-acyl-glycerophospho-ethanolamine acyltransferase (n-C14:1) (rxn07948_c0), EC 2.3.1.40
   tetradecenoate + 2-Acyl-sn-glycero-3-phosphoethanolamine tetradec-7-enoyl + ATP → phosphatidylethanolamine ditetradec-7-enoyl + PPi + AMP + H+  (cytosol)
   Genes: stroublescreek_2019_sw_WHONDRS-S19S_0089_B_bin.110.RAST.CDS.838 or stroublescreek_2019_sw_WHONDRS-S19S_0089_B_bin.110.RAST.CDS.838

135. CDP-diacylglycerol synthetase (n-C12:0) (rxn08306_c0), EC 2.7.7.41
   CTP + 1,2-didodecanoyl-sn-glycerol 3-phosphate → CDP-1,2-didodecanoylglycerol + PPi + H+  (cytosol)
   Genes: stroublescreek_2019_sw_WHONDRS-S19S_0089_B_bin.110.RAST.CDS.3596 or stroublescreek_2019_sw_WHONDRS-S19S_0089_B_bin.110.RAST.CDS.697

136. CDP-diacylglycerol synthetase (n-C16:1) (rxn08310_c0), EC 2.7.7.41
   1,2-dihexadec-9-enoyl-sn-glycerol 3-phosphate + CTP → CDP-1,2-dihexadec-9-enoylglycerol + PPi + H+  (cytosol)
   Genes: stroublescreek_2019_sw_WHONDRS-S19S_0089_B_bin.110.RAST.CDS.3596 or stroublescreek_2019_sw_WHONDRS-S19S_0089_B_bin.110.RAST.CDS.697

137. L-phenylalanine,tetrahydrobiopterin:oxygen oxidoreductase(4-hydroxylating) (rxn04989_c0), EC 1.14.16.1
   O2 + L-Phenylalanine + Tetrahydrobiopterin → 4a-Hydroxytetrahydrobiopterin + L-Tyrosine  (cytosol)
   Genes: stroublescreek_2019_sw_WHONDRS-S19S_0089_B_bin.110.RAST.CDS.2445

138. 4a-hydroxytetrahydrobiopterin hydro-lyase (rxn03236_c0), EC 4.2.1.96
   4a-Hydroxytetrahydrobiopterin ⇌ H2O + Dihydrobiopterin  (cytosol)
   Genes: altamaha_2019_sw_WHONDRS-S19S_0010_B_bin.62.RAST.CDS.1256

139. Sulfate adenyltransferase (rxn09240_c0)
   GTP + Sulfate + H2O + ATP → GDP + APS + Phosphate + PPi + H+  (cytosol)
   Genes: stroublescreek_2019_sw_WHONDRS-S19S_0089_B_bin.110.RAST.CDS.3344 and stroublescreek_2019_sw_WHONDRS-S19S_0089_B_bin.110.RAST.CDS.3345

140. AMP,sulfite:thioredoxin-disulfide oxidoreductase(adenosine-5'-phosphosulfate-forming) (rxn05256_c0), EC 1.8.4.10
   APS + trdrd → AMP + H+ + Sulfite + trdox  (cytosol)
   Genes: stroublescreek_2019_sw_WHONDRS-S19S_0089_B_bin.110.RAST.CDS.419

141. peptide-methionine:thioredoxin-disulfide S-oxidoreductase (rxn07438_c0), EC 1.8.4.12
   Peptide-L-methionine + H2O + trdox ⇌ Peptide-L-methionine (R)-S-oxide + trdrd  (cytosol)
   Genes: stroublescreek_2019_sw_WHONDRS-S19S_0089_B_bin.110.RAST.CDS.615

142. O3-acetyl-L-serine:thiosulfate 2-amino-2-carboxyethyltransferase (reducing, L-cysteine-forming) (rxn05733_c0), EC 2.5.1.47, 2.5.1.49
   H2S2O3 + trdrd + O-Acetyl-L-serine → Sulfite + trdox + Acetate + H+ + L-Cysteine  (cytosol)
   Genes: stroublescreek_2019_sw_WHONDRS-S19S_0089_B_bin.110.RAST.CDS.406

143. hydrogen peroxide reductase (thioredoxin) (rxn09296_c0), EC 1.11.1.-
   H2O2 + trdrd → 2 H2O + trdox  (cytosol)
   Genes: stroublescreek_2019_sw_WHONDRS-S19S_0089_B_bin.110.RAST.CDS.57

144. 1-tetradecanoyl-sn-glycerol 3-phosphate O-acyltransferase (n-C14:0) (rxn08084_c0), EC 2.3.1.51
   Myristoyl-ACP + 1-tetradecanoyl-sn-glycerol 3-phosphate + H+ → ACP + 1,2-ditetradecanoyl-sn-glycerol 3-phosphate  (cytosol)
   Genes: stroublescreek_2019_sw_WHONDRS-S19S_0089_B_bin.110.RAST.CDS.2906 or stroublescreek_2019_sw_WHONDRS-S19S_0089_B_bin.110.RAST.CDS.2832

145. Lactose galactohydrolase (rxn00816_c0), EC 3.2.1.108, 3.2.1.23
   LACT + H2O ⇌ Galactose + D-Glucose  (cytosol)
   Genes: stroublescreek_2019_sw_WHONDRS-S19S_0089_B_bin.110.RAST.CDS.1385

146. beta-glucosidase (methyl-alpha-D-glucoside) (rxn09978_c0), EC 3.2.1.21
   alpha-Methyl-D-glucoside + H2O ⇌ Methanol + D-Glucose  (cytosol)
   Genes: stroublescreek_2019_sw_WHONDRS-S19S_0089_B_bin.110.RAST.CDS.1166 or stroublescreek_2019_sw_WHONDRS-S19S_0089_B_bin.110.RAST.CDS.2160

147. beta-glucosidase (rxn09979_c0), EC 3.2.1.21
   beta-Methylglucoside + H2O ⇌ D-Glucose + Methanol  (cytosol)
   Genes: stroublescreek_2019_sw_WHONDRS-S19S_0089_B_bin.110.RAST.CDS.1166 or stroublescreek_2019_sw_WHONDRS-S19S_0089_B_bin.110.RAST.CDS.2160

148. Amylomaltase (maltohexaose) (rxn08129_c0), EC 2.4.1.25
   Maltose + Maltohexaose ⇌ Maltoheptaose + D-Glucose  (cytosol)
   Genes: stroublescreek_2019_sw_WHONDRS-S19S_0089_B_bin.110.RAST.CDS.2046

149. D-glucose aldose-ketose-isomerase (rxn00223_c0), EC 5.3.1.5
   D-Glucose ⇌ D-Fructose  (cytosol)
   Genes: umpqua_2019_sw_WHONDRS-S19S_0079_A_bin.105.RAST.CDS.2383

150. ATP:D-fructose 6-phosphotransferase (rxn00547_c0), EC 2.7.1.1, 2.7.1.4
   D-Fructose + ATP → ADP + H+ + D-fructose-6-phosphate  (cytosol)
   Genes: stroublescreek_2019_sw_WHONDRS-S19S_0089_B_bin.110.RAST.CDS.3524

151. D-mannose-6-phosphate aldose-ketose-isomerase (rxn00559_c0), EC 5.3.1.8
   D-mannose-6-phosphate ⇌ D-fructose-6-phosphate  (cytosol)
   Genes: stroublescreek_2019_sw_WHONDRS-S19S_0089_B_bin.110.RAST.CDS.2974

152. D-glucose-6-phosphate aldose-ketose-isomerase (rxn00558_c0), EC 5.3.1.9
   D-glucose-6-phosphate ⇌ D-fructose-6-phosphate  (cytosol)
   Genes: stroublescreek_2019_sw_WHONDRS-S19S_0089_B_bin.110.RAST.CDS.3556

153. 13-methyl-3-oxo-tetra-decanoyl-ACP:NADP+ oxidoreductase (rxn05401_c0), EC 1.1.1.0
   NADPH + 13-methyl-3-oxo-tetra-decanoyl-ACP + H+ ⇌ NADP + 13-methyl-3-hydroxy-tetra-decanoyl-ACP  (cytosol)
   Genes: stroublescreek_2019_sw_WHONDRS-S19S_0089_B_bin.110.RAST.CDS.3553

154. ATP:L-selenomethione S-adenosyltransferase (rxn03264_c0), EC 2.5.1.6
   Selenomethionine + H2O + ATP → Se-Adenosylselenomethionine + Phosphate + PPi + H+  (cytosol)
   Genes: stroublescreek_2019_sw_WHONDRS-S19S_0089_B_bin.110.RAST.CDS.3338

155. 8-methyl-3-oxo-nonanoyl-ACP:NADP+ oxidoreductase (rxn05418_c0), EC 1.1.1.0
   8-methyl-3-oxo-nonanoyl-ACP + NADPH + H+ ⇌ 8-methyl-3-hydroxy-nonanoyl-ACP + NADP  (cytosol)
   Genes: stroublescreek_2019_sw_WHONDRS-S19S_0089_B_bin.110.RAST.CDS.3553

156. methionyl aminopeptidase (rxn12638_c0)
   gly-pro-L + H2O → L-Proline + Glycine  (cytosol)
   Genes: stroublescreek_2019_sw_WHONDRS-S19S_0089_B_bin.110.RAST.CDS.1653 or stroublescreek_2019_sw_WHONDRS-S19S_0089_B_bin.110.RAST.CDS.2425

157. proline oxidase (rxn13741_c0), EC 1.5.1.2
   L-Proline + Ubiquinone-8 → H+ + 1-Pyrroline-5-carboxylate + Ubiquinol-8  (cytosol)
   Genes: stroublescreek_2019_sw_WHONDRS-S19S_0089_B_bin.110.RAST.CDS.1308

158. (S)-2-methylbutanoyl-CoA:oxygen 2,3-oxidoreductase (rxn02268_c0), EC 1.3.99.2
   2 2-Methylbutyryl-CoA + O2 → 2 Tiglyl-CoA + 2 H2O  (cytosol)
   Genes: stroublescreek_2019_sw_WHONDRS-S19S_0089_B_bin.110.RAST.CDS.1719

159. FACOAL150(anteiso) (rxn05248_c0), EC 6.2.1.3
   fa4 + ATP + CoA → fa4coa + PPi + AMP  (cytosol)
   Genes: stroublescreek_2019_sw_WHONDRS-S19S_0089_B_bin.110.RAST.CDS.2918

160. anteisopentadecanoyl-1-acylglycerol-3-phosphate O-acyltransferase (rxn10218_c0), EC 2.3.1.51
   1-anteisopentadecanoyl-sn-glycerol 3-phosphate + fa4coa → CoA + H+ + 1,2-dianteisopentadecanoyl-sn-glycerol 3-phosphate  (cytosol)
   Genes: stroublescreek_2019_sw_WHONDRS-S19S_0089_B_bin.110.RAST.CDS.2906

161. anteisopentadecanoyl-phosphatidate cytidylyltransferase (rxn10224_c0), EC 2.7.7.41
   1,2-dianteisopentadecanoyl-sn-glycerol 3-phosphate + CTP → PPi + H+ + CDP-1,2-dianteisopentadecanoylglycerol  (cytosol)
   Genes: stroublescreek_2019_sw_WHONDRS-S19S_0089_B_bin.110.RAST.CDS.3596 or stroublescreek_2019_sw_WHONDRS-S19S_0089_B_bin.110.RAST.CDS.697

162. 4-methyl-3-oxo-pentanoyl-ACP:NADP+ oxidoreductase (rxn05410_c0), EC 1.1.1.0
   4-methyl-3-oxo-pentanoyl-ACP + NADPH + H+ ⇌ 4-methyl-3-hydroxy-pentanoyl-ACP + NADP  (cytosol)
   Genes: stroublescreek_2019_sw_WHONDRS-S19S_0089_B_bin.110.RAST.CDS.3553

163. 10-methyl-3-oxo-undecanoyl-ACP:NADP+ oxidoreductase (rxn05422_c0), EC 1.1.1.0
   10-methyl-3-oxo-undecanoyl-ACP + NADPH + H+ ⇌ 10-methyl-3-hydroxy-undecanoyl-ACP + NADP  (cytosol)
   Genes: stroublescreek_2019_sw_WHONDRS-S19S_0089_B_bin.110.RAST.CDS.3553

164. 5-methyl-3-oxo-hexanoyl-ACP:NADP+ oxidoreductase (rxn05385_c0), EC 1.1.1.0
   5-methyl-3-oxo-hexanoyl-ACP + NADPH + H+ ⇌ NADP + 5-methyl-3-hydroxy-hexanoyl-ACP  (cytosol)
   Genes: stroublescreek_2019_sw_WHONDRS-S19S_0089_B_bin.110.RAST.CDS.3553

165. 5-methyl-3-hydroxy-hexanoyl-ACP hydro-lyase (rxn05386_c0), EC 4.2.1.0
   5-methyl-3-hydroxy-hexanoyl-ACP ⇌ 5-methyl-trans-hex-2-enoyl-ACP + H2O  (cytosol)
   Genes: stroublescreek_2019_sw_WHONDRS-S19S_0089_B_bin.110.RAST.CDS.1282 or stroublescreek_2019_sw_WHONDRS-S19S_0089_B_bin.110.RAST.CDS.2373 or stroublescreek_2019_sw_WHONDRS-S19S_0089_B_bin.110.RAST.CDS.3481

166. 5-methyl-trans-hex-2-enoyl-ACP:NAD+ oxidoreductase (A-specific) (rxn05439_c0), EC 1.3.1.0
   NADH + H+ + 5-methyl-trans-hex-2-enoyl-ACP → 5-methyl-hexanoyl-ACP + NAD  (cytosol)
   Genes: umpqua_2019_sw_WHONDRS-S19S_0079_A_bin.105.RAST.CDS.3564 or umpqua_2019_sw_WHONDRS-S19S_0079_A_bin.105.RAST.CDS.926

167. 3-hydroxyacyl-[acyl-carrier-protein] dehydratase (n-C12:1) (rxn07976_c0), EC 4.2.1.61
   (R)-3-hydroxy-cis-dodec-5-enoyl-[acyl-carrier protein] ⇌ trans-3-cis-5-dodecenoyl-[acyl-carrier protein] + H2O  (cytosol)
   Genes: stroublescreek_2019_sw_WHONDRS-S19S_0089_B_bin.110.RAST.CDS.1282 or stroublescreek_2019_sw_WHONDRS-S19S_0089_B_bin.110.RAST.CDS.2373 or stroublescreek_2019_sw_WHONDRS-S19S_0089_B_bin.110.RAST.CDS.3481

168. murein D,D-carboxypeptidase (murein5p4p) (periplasm) (rxn08893_c0), EC 3.4.16.4
   two linked disacharide pentapeptide and tetrapeptide murein units (uncrosslinked, middle of chain) + H2O ⇌ D-Alanine + two linked disacharide tetrapeptide murein units (uncrosslinked, middle of chain)  (cytosol)
   Genes: stroublescreek_2019_sw_WHONDRS-S19S_0089_B_bin.110.RAST.CDS.966

169. murein D,D-carboxypeptidase (murein5px4p) (periplasm) (rxn08890_c0), EC 3.4.16.4
   two disacharide linked murein units, pentapeptide crosslinked tetrapeptide (A2pm->D-ala) (middle of chain) + H2O ⇌ D-Alanine + two disacharide linked murein units, tetrapeptide corsslinked tetrapeptide (A2pm->D-ala) (middle of chain)  (cytosol)
   Genes: stroublescreek_2019_sw_WHONDRS-S19S_0089_B_bin.110.RAST.CDS.966

170. murein D,D-endopeptidase (murein4px4p) (periplasm) (rxn08895_c0)
   two disacharide linked murein units, tetrapeptide corsslinked tetrapeptide (A2pm->D-ala) (middle of chain) + H2O ⇌ two linked disacharide tetrapeptide murein units (uncrosslinked, middle of chain)  (cytosol)
   Genes: stroublescreek_2019_sw_WHONDRS-S19S_0089_B_bin.110.RAST.CDS.966

171. 7-methyl-3-oxo-octanoyl-ACP:NADP+ oxidoreductase (rxn05389_c0), EC 1.1.1.0
   7-methyl-3-oxo-octanoyl-ACP + NADPH + H+ ⇌ NADP + 7-methyl-3-hydroxy-octanoyl-ACP  (cytosol)
   Genes: stroublescreek_2019_sw_WHONDRS-S19S_0089_B_bin.110.RAST.CDS.3553

172. 7-methyl-3-hydroxy-octanoyl-ACP hydro-lyase (rxn05390_c0), EC 4.2.1.0
   7-methyl-3-hydroxy-octanoyl-ACP ⇌ 7-methyl-trans-oct-2-enoyl-ACP + H2O  (cytosol)
   Genes: stroublescreek_2019_sw_WHONDRS-S19S_0089_B_bin.110.RAST.CDS.1282 or stroublescreek_2019_sw_WHONDRS-S19S_0089_B_bin.110.RAST.CDS.2373 or stroublescreek_2019_sw_WHONDRS-S19S_0089_B_bin.110.RAST.CDS.3481

173. 7-methyl-trans-oct-2-enoyl-ACP:NAD+ oxidoreductase (A-specific) (rxn05440_c0), EC 1.3.1.0
   NADH + H+ + 7-methyl-trans-oct-2-enoyl-ACP → 7-methyl-octanoyl-ACP + NAD  (cytosol)
   Genes: umpqua_2019_sw_WHONDRS-S19S_0079_A_bin.105.RAST.CDS.3564 or umpqua_2019_sw_WHONDRS-S19S_0079_A_bin.105.RAST.CDS.926

174. aldehyde dehydrogenase (aminoacetaldehyde, NAD) (rxn05735_c0)
   Aminoacetaldehyde + H2O + NAD → NADH + Glycine + 2 H+  (cytosol)
   Genes: stroublescreek_2019_sw_WHONDRS-S19S_0089_B_bin.110.RAST.CDS.2392 or stroublescreek_2019_sw_WHONDRS-S19S_0089_B_bin.110.RAST.CDS.2731 or stroublescreek_2019_sw_WHONDRS-S19S_0089_B_bin.110.RAST.CDS.282 or stroublescreek_2019_sw_WHONDRS-S19S_0089_B_bin.110.RAST.CDS.961

175. aminopeptidase (rxn12643_c0), EC 3.4.13.18
   Ala-Leu + H2O → L-Leucine + L-Alanine  (cytosol)
   Genes: stroublescreek_2019_sw_WHONDRS-S19S_0089_B_bin.110.RAST.CDS.1653 or stroublescreek_2019_sw_WHONDRS-S19S_0089_B_bin.110.RAST.CDS.2425

176. FACOAL170(anteiso) (rxn05251_c0), EC 6.2.1.3
   fa12 + ATP + CoA → fa12coa + PPi + AMP  (cytosol)
   Genes: stroublescreek_2019_sw_WHONDRS-S19S_0089_B_bin.110.RAST.CDS.2918

177. anteisoheptadecanoyl-1-acylglycerol-3-phosphate O-acyltransferase (rxn10215_c0), EC 2.3.1.51
   1-anteisoheptadecanoyl-sn-glycerol 3-phosphate + fa12coa → 1,2-dianteisoheptadecanoyl-sn-glycerol 3-phosphate + CoA + H+  (cytosol)
   Genes: stroublescreek_2019_sw_WHONDRS-S19S_0089_B_bin.110.RAST.CDS.2906

178. anteisoheptadecanoyl-phosphatidate cytidylyltransferase (rxn10221_c0), EC 2.7.7.41
   CTP + 1,2-dianteisoheptadecanoyl-sn-glycerol 3-phosphate → CDP-1,2-dianteisoheptadecanoylglycerol + PPi + H+  (cytosol)
   Genes: stroublescreek_2019_sw_WHONDRS-S19S_0089_B_bin.110.RAST.CDS.3596 or stroublescreek_2019_sw_WHONDRS-S19S_0089_B_bin.110.RAST.CDS.697

179. 14-methyl-3-oxo-pentadecanoyl-ACP:NADP+ oxidoreductase (rxn05430_c0), EC 1.1.1.0
   14-methyl-3-oxo-pentadecanoyl-ACP + NADPH + H+ ⇌ 14-methyl-3-hydroxy-pentadecanoyl-ACP + NADP  (cytosol)
   Genes: stroublescreek_2019_sw_WHONDRS-S19S_0089_B_bin.110.RAST.CDS.3553

180. 6-methyl-3-oxo-octanoyl-ACP:NADP+ oxidoreductase (rxn05364_c0), EC 1.1.1.0
   6-methyl-3-oxo-octanoyl-ACP + NADPH + H+ ⇌ 6-methyl-3-hydroxy-octanoyl-ACP + NADP  (cytosol)
   Genes: stroublescreek_2019_sw_WHONDRS-S19S_0089_B_bin.110.RAST.CDS.3553

181. 12-methyl-3-oxo-tetra-decanoyl-ACP:NADP+ oxidoreductase (rxn05376_c0), EC 1.1.1.0
   12-methyl-3-oxo-tetra-decanoyl-ACP + NADPH + H+ ⇌ 12-methyl-3-hydroxy-tetra-decanoyl-ACP + NADP  (cytosol)
   Genes: stroublescreek_2019_sw_WHONDRS-S19S_0089_B_bin.110.RAST.CDS.3553

182. Lysophospholipase L2 (2-acylglycerophosphoglycerol, n-C14:1) (rxn08847_c0), EC 3.1.1.5
   2-Acyl-sn-glycero-3-phosphoglycerol tetradec-7-enoyl + H2O → H+ + Glycerophosphoglycerol + tetradecenoate  (cytosol)
   Genes: stroublescreek_2019_sw_WHONDRS-S19S_0089_B_bin.110.RAST.CDS.1177

183. 14-methyl-3-oxo-hexa-decanoyl-ACP:NADP+ oxidoreductase (rxn05380_c0), EC 1.1.1.0
   14-methyl-3-oxo-hexa-decanoyl-ACP + NADPH + H+ ⇌ NADP + 14-methyl-3-hydroxy-hexa-decanoyl-ACP  (cytosol)
   Genes: stroublescreek_2019_sw_WHONDRS-S19S_0089_B_bin.110.RAST.CDS.3553

184. 14-methyl-3-hydroxy-hexa-decanoyl-ACP hydro-lyase (rxn05381_c0), EC 4.2.1.0
   14-methyl-3-hydroxy-hexa-decanoyl-ACP ⇌ 14-methyl-trans-hexa-dec-2-enoyl-ACP + H2O  (cytosol)
   Genes: stroublescreek_2019_sw_WHONDRS-S19S_0089_B_bin.110.RAST.CDS.1282 or stroublescreek_2019_sw_WHONDRS-S19S_0089_B_bin.110.RAST.CDS.2373 or stroublescreek_2019_sw_WHONDRS-S19S_0089_B_bin.110.RAST.CDS.3481

185. 14-methyl-trans-hexa-dec-2-enoyl-ACP:NAD+ oxidoreductase (A-specific) (rxn05438_c0), EC 1.3.1.0
   NADH + H+ + 14-methyl-trans-hexa-dec-2-enoyl-ACP → 14-methyl-hexa-decanoyl-ACP + NAD  (cytosol)
   Genes: umpqua_2019_sw_WHONDRS-S19S_0079_A_bin.105.RAST.CDS.3564 or umpqua_2019_sw_WHONDRS-S19S_0079_A_bin.105.RAST.CDS.926

186. 1-Deoxy-D-xylulose kinase (rxn08380_c0), EC 2.7.1.-
   1-Deoxy-D-xylulose + ATP → ADP + H+ + 1-deoxy-D-xylulose5-phosphate  (cytosol)
   Genes: stroublescreek_2019_sw_WHONDRS-S19S_0089_B_bin.110.RAST.CDS.2883

187. 11-methyl-3-oxo-dodecanoyl-ACP:NADP+ oxidoreductase (rxn05397_c0), EC 1.1.1.0
   11-methyl-3-oxo-dodecanoyl-ACP + NADPH + H+ ⇌ NADP + 11-methyl-3-hydroxy-dodecanoyl-ACP  (cytosol)
   Genes: stroublescreek_2019_sw_WHONDRS-S19S_0089_B_bin.110.RAST.CDS.3553

188. 11-methyl-3-hydroxy-dodecanoyl-ACP hydro-lyase (rxn05398_c0), EC 4.2.1.0
   11-methyl-3-hydroxy-dodecanoyl-ACP ⇌ 11-methyl-trans-dodec-2-enoyl-ACP + H2O  (cytosol)
   Genes: stroublescreek_2019_sw_WHONDRS-S19S_0089_B_bin.110.RAST.CDS.1282 or stroublescreek_2019_sw_WHONDRS-S19S_0089_B_bin.110.RAST.CDS.2373 or stroublescreek_2019_sw_WHONDRS-S19S_0089_B_bin.110.RAST.CDS.3481

189. 11-methyl-trans-dodec-2-enoyl-ACP:NAD+ oxidoreductase (A-specific) (rxn05442_c0), EC 1.3.1.0
   NADH + H+ + 11-methyl-trans-dodec-2-enoyl-ACP → 11-methyl-dodecanoyl-ACP + NAD  (cytosol)
   Genes: umpqua_2019_sw_WHONDRS-S19S_0079_A_bin.105.RAST.CDS.3564 or umpqua_2019_sw_WHONDRS-S19S_0079_A_bin.105.RAST.CDS.926

190. 15-methyl-3-oxo-hexa-decanoyl-ACP:NADP+ oxidoreductase (rxn05405_c0), EC 1.1.1.0
   15-methyl-3-oxo-hexa-decanoyl-ACP + NADPH + H+ ⇌ NADP + 15-methyl-3-hydroxy-hexa-decanoyl-ACP  (cytosol)
   Genes: stroublescreek_2019_sw_WHONDRS-S19S_0089_B_bin.110.RAST.CDS.3553

191. 15-methyl-3-hydroxy-hexa-decanoyl-ACP hydro-lyase (rxn05406_c0), EC 4.2.1.0
   15-methyl-3-hydroxy-hexa-decanoyl-ACP ⇌ 15-methyl-trans-hexa-dec-2-enoyl-ACP + H2O  (cytosol)
   Genes: stroublescreek_2019_sw_WHONDRS-S19S_0089_B_bin.110.RAST.CDS.1282 or stroublescreek_2019_sw_WHONDRS-S19S_0089_B_bin.110.RAST.CDS.2373 or stroublescreek_2019_sw_WHONDRS-S19S_0089_B_bin.110.RAST.CDS.3481

192. 15-methyl-trans-hexa-dec-2-enoyl-ACP:NAD+ oxidoreductase (A-specific) (rxn05444_c0), EC 1.3.1.0
   NADH + H+ + 15-methyl-trans-hexa-dec-2-enoyl-ACP → 15-methyl-hexa-decanoyl-ACP + NAD  (cytosol)
   Genes: umpqua_2019_sw_WHONDRS-S19S_0079_A_bin.105.RAST.CDS.3564 or umpqua_2019_sw_WHONDRS-S19S_0079_A_bin.105.RAST.CDS.926

193. 1-octadec-7-enoyl-sn-glycerol 3-phosphate O-acyltransferase (n-C18:1) (rxn08089_c0), EC 2.3.1.51
   Octadecenoyl-ACP + H+ + 1-octadec-11-enoyl-sn-glycerol 3-phosphate → 1,2-dioctadec-11-enoyl-sn-glycerol 3-phosphate + ACP  (cytosol)
   Genes: stroublescreek_2019_sw_WHONDRS-S19S_0089_B_bin.110.RAST.CDS.2906 or stroublescreek_2019_sw_WHONDRS-S19S_0089_B_bin.110.RAST.CDS.2832

194. CDP-diacylglycerol synthetase (n-C18:1) (rxn08312_c0), EC 2.7.7.41
   CTP + 1,2-dioctadec-11-enoyl-sn-glycerol 3-phosphate → PPi + H+ + CDP-1,2-dioctadec-11-enoylglycerol  (cytosol)
   Genes: stroublescreek_2019_sw_WHONDRS-S19S_0089_B_bin.110.RAST.CDS.3596 or stroublescreek_2019_sw_WHONDRS-S19S_0089_B_bin.110.RAST.CDS.697

195. 3-hydroxyacyl-[acyl-carrier-protein] dehydratase (n-C18:0) (rxn07979_c0), EC 4.2.1.61
   R-3-Hydroxyoctadecanoyl-acyl-carrierprotein- ⇌ trans-octadec-2-enoyl-[acyl-carrier protein] + H2O  (cytosol)
   Genes: stroublescreek_2019_sw_WHONDRS-S19S_0089_B_bin.110.RAST.CDS.1282 or stroublescreek_2019_sw_WHONDRS-S19S_0089_B_bin.110.RAST.CDS.2373 or stroublescreek_2019_sw_WHONDRS-S19S_0089_B_bin.110.RAST.CDS.3481

196. enoyl-[acyl-carrier-protein] reductase (NADH) (n-C18:0) (rxn08396_c0), EC 1.3.1.9
   NADH + H+ + trans-octadec-2-enoyl-[acyl-carrier protein] ⇌ NAD + Octadecanoyl-ACP  (cytosol)
   Genes: umpqua_2019_sw_WHONDRS-S19S_0079_A_bin.105.RAST.CDS.3564 or umpqua_2019_sw_WHONDRS-S19S_0079_A_bin.105.RAST.CDS.926

197. 1-octadecanoyl-sn-glycerol 3-phosphate O-acyltransferase (n-C18:0) (rxn08088_c0), EC 2.3.1.51
   Octadecanoyl-ACP + 2 H+ + 1-octadecanoyl-sn-glycerol 3-phosphate → ACP + 1,2-dioctadecanoyl-sn-glycerol 3-phosphate  (cytosol)
   Genes: stroublescreek_2019_sw_WHONDRS-S19S_0089_B_bin.110.RAST.CDS.2906

198. CDP-diacylglycerol synthetase (n-C18:0) (rxn08311_c0), EC 2.7.7.41
   CTP + 1,2-dioctadecanoyl-sn-glycerol 3-phosphate → CDP-1,2-dioctadecanoylglycerol + PPi + H+  (cytosol)
   Genes: stroublescreek_2019_sw_WHONDRS-S19S_0089_B_bin.110.RAST.CDS.3596 or stroublescreek_2019_sw_WHONDRS-S19S_0089_B_bin.110.RAST.CDS.697

199. Phospholipase A2 (phosphatidate, n-C18:0) (periplasm) (rxn09149_c0), EC 3.1.1.4
   H2O + 1,2-dioctadecanoyl-sn-glycerol 3-phosphate → 2 H+ + ocdca + 1-octadecanoyl-sn-glycerol 3-phosphate  (cytosol)

200. stearoyl-1-acylglycerol-3-phosphate O-acyltransferase (rxn10213_c0), EC 2.3.1.51
   strcoa + 1-octadecanoyl-sn-glycerol 3-phosphate + H+ → 1,2-dioctadecanoyl-sn-glycerol 3-phosphate + CoA  (cytosol)
   Genes: stroublescreek_2019_sw_WHONDRS-S19S_0089_B_bin.110.RAST.CDS.2906

201. 3-Oxooctodecanoyl-ACP:malonyl-[acyl-carrier-protein] C-acyltransferase (decarboxylating) (rxn05460_c0), EC 2.3.1.0
   hexadecanoyl-acp + Malonyl-acyl-carrierprotein- → CO2 + ACP + 3-Oxooctodecanoyl-ACP  (cytosol)
   Genes: stroublescreek_2019_sw_WHONDRS-S19S_0089_B_bin.110.RAST.CDS.1281 or stroublescreek_2019_sw_WHONDRS-S19S_0089_B_bin.110.RAST.CDS.1374 or stroublescreek_2019_sw_WHONDRS-S19S_0089_B_bin.110.RAST.CDS.2867 or stroublescreek_2019_sw_WHONDRS-S19S_0089_B_bin.110.RAST.CDS.3441